One subsystem of AGORA2 Escherichia coli 99 0672, a genome-scale metabolic model of Escherichia coli 99 0672, version 2.01: 5 reactions and 7 genes.

1. 6-phospho-3-hexuloisomerase, EC 5.3.1.27
   D-arabino-6-Phospho-hex-3-ulose ⇌ D-Fructose 6-phosphate  (cytosol)
   Genes: WP_001512451.1 or WP_001149589.1 or BD83_RS04875
   MetaNetX MNXR85335

2. alpha,beta-Dihydroxyethyl-TPP:formaldehyde glycolaldehydetransferase
   alpha,beta-Dihydroxyethyl-ThDP + formaldehyde ⇌ glycerone + H+ + Thiamine diphosphate  (cytosol)
   Genes: WP_000006821.1

3. D-Xylulose-5-phosphate:formaldehyde glycolaldehydetransferase
   formaldehyde + D-xylulose 5-phosphate(2-) ⇌ glycerone + Glyceraldehyde 3-phosphate  (cytosol)
   Genes: WP_000006821.1

4. formaldehyde dehydrogenase, EC 1.1.1, 1.1.1.284
   hydroxymethylglutathione + NAD+ ⇌ S-formylglutathionate(1-) + H+ + NADH  (cytosol)
   Genes: WP_000842102.1 or BD83_RS23245
   MetaNetX MNXR2062

5. S-(hydroxymethyl)glutathione:NADP+ oxidoreductase, EC 1.1.1.284
   S-(hydroxymethyl)glutathione(1-) + NADP+ ⇌ S-formylglutathionate(1-) + H+ + NADPH  (cytosol)
   Genes: WP_000646142.1 or (WP_000842102.1 or BD83_RS23245)
   MetaNetX MNXR8605

Subsystem: Methane metabolism